Valine, leucine, and isoleucine metabolism in Bacteroides thetaiotaomicron
Subsystem of Btheta (Unsaif/metabolic_modelling_advancements), a genome-scale metabolic model of Bacteroides thetaiotaomicron. It holds 14 reactions and 11 genes.
The model file names no subsystems; reactions are grouped by the subsystem or pathway that their identifiers have in BiGG, VMH, KEGG or MetaCyc, so a group may be only a fragment of its pathway.

1. Acetolactate synthase, EC 2.2.1.6
   H+ + 2 Pyruvate => (S)-2-Acetolactate + CO2  (cytosol)
   Genes: NP_810990.1 or (NP_809485.1 and NP_810990.1) or (NP_810989.1 and NP_810990.1)

2. Dihydroxy-acid dehydratase (2,3-dihydroxy-3-methylbutanoate), EC 4.2.1.9
   (R)-2,3-Dihydroxy-3-methylbutanoate => 3-Methyl-2-oxobutanoate + H2O  (cytosol)
   Genes: NP_810991.1

3. 2-isopropylmalate synthase, EC 2.3.3.13
   3-Methyl-2-oxobutanoate + Acetyl-CoA + H2O => 3-Carboxy-3-hydroxy-4-methylpentanoate + Coenzyme A + H+  (cytosol)
   Genes: NP_810771.1 or NP_810774.1

4. 2-isopropylmalate hydratase, EC 4.2.1.33
   2-Isopropylmaleate + H2O <=> 3-Carboxy-3-hydroxy-4-methylpentanoate  (cytosol)
   Genes: NP_810773.1 or (NP_810772.1 and NP_810773.1)

5. Valine transaminase, EC 2.6.1.6
   2-Oxoglutarate + L-Valine <=> 3-Methyl-2-oxobutanoate + L-Glutamate  (cytosol)
   Genes: NP_812803.1

6. Isoleucine transaminase, EC 2.6.1.42
   2-Oxoglutarate + L-Isoleucine <=> (S)-3-Methyl-2-oxopentanoate + L-Glutamate  (cytosol)
   Genes: NP_812803.1

7. Leucine transaminase, EC 2.6.1.67
   2-Oxoglutarate + L-Leucine <=> 4-Methyl-2-oxopentanoate + L-Glutamate  (cytosol)
   Genes: NP_812803.1

8. 3-isopropylmalate dehydrogenase, EC 1.1.1.85
   3-Carboxy-2-hydroxy-4-methylpentanoate + Nicotinamide adenine dinucleotide => 3-Carboxy-4-methyl-2-oxopentanoate + H+ + Nicotinamide adenine dinucleotide - reduced  (cytosol)
   Genes: NP_810770.1

9. 2-Oxo-4-methyl-3-carboxypentanoate decarboxylation, EC 1.1.1.85
   3-Carboxy-4-methyl-2-oxopentanoate + H+ => 4-Methyl-2-oxopentanoate + CO2  (cytosol)
   Genes: NP_810770.1 (can also be spontaneous)

10. 3-isopropylmalate dehydratase, EC 4.2.1.33
   3-Carboxy-2-hydroxy-4-methylpentanoate <=> 2-Isopropylmaleate + H2O  (cytosol)
   Genes: NP_810773.1 or (NP_810772.1 and NP_810773.1)

11. L-threonine deaminase, EC 4.3.1.19
   L-Threonine => 2-Oxobutanoate + Ammonium  (cytosol)
   Genes: NP_813589.1

12. 2-aceto-2-hydroxybutanoate synthase, EC 2.2.1.6
   2-Oxobutanoate + H+ + Pyruvate => (S)-2-Aceto-2-hydroxybutanoate + CO2  (cytosol)
   Genes: (NP_809485.1 and NP_810990.1) or (NP_810989.1 and NP_810990.1)

13. Ketol-acid reductoisomerase (2-Acetolactate), EC 1.1.1.86
   (S)-2-Aceto-2-hydroxybutanoate + H+ + Nicotinamide adenine dinucleotide phosphate - reduced <=> (R)-2,3-Dihydroxy-3-methylpentanoate + Nicotinamide adenine dinucleotide phosphate  (cytosol)

14. Dihydroxy-acid dehydratase (2,3-dihydroxy-3-methylpentanoate), EC 4.2.1.9
   (R)-2,3-Dihydroxy-3-methylpentanoate => (S)-3-Methyl-2-oxopentanoate + H2O  (cytosol)
   Genes: NP_810991.1